Cardiolipin Biosynthesis CL(a-13:0/i-21:0/i-14:0/i-13:0)[rac] (SMP0482236)

Organism: Homo sapiens
Category: Metabolite Pathway / Metabolic

Reactions among these elements:
1. Dihydroxyacetone phosphate + NADH => Glycerol 3-phosphate + NAD; enzyme: Glycerol-3-phosphate dehydrogenase [NAD(+)], cytoplasmic (GPD1)
2. Anteisotridecanoyl-CoA + Glycerol 3-phosphate => Coenzyme A + LysoPA(a-13:0/0:0); enzyme: Glycerol-3-phosphate acyltransferase (GPAM)
3. LysoPA(a-13:0/0:0) + Isoheneicosanoyl-CoA => PA(a-13:0/i-21:0) + Coenzyme A; enzyme: 1-Acyl-sn-glycerol-3-phosphate acyltransferase epsilon (AGPAT5)
4. Cytidine triphosphate + PA(a-13:0/i-21:0) => Pyrophosphate + CDP-DG(a-13:0/i-21:0); enzyme: Phosphatidate cytidylyltransferase 2 (CDS2)
5. CDP-DG(a-13:0/i-21:0) + Glycerol 3-phosphate => PGP(a-13:0/i-21:0) + Cytidine monophosphate; enzyme: CDP-diacylglycerol--glycerol-3-phosphate 3-phosphatidyltransferase, mitochondrial (PGS1)

Proteins:
Glycerol-3-phosphate dehydrogenase [NAD(+)], cytoplasmic (GPD1, P21695); 1-Acyl-sn-glycerol-3-phosphate acyltransferase epsilon (AGPAT5, Q9NUQ2); Phosphatidate cytidylyltransferase 2 (CDS2, O95674); CDP-diacylglycerol--glycerol-3-phosphate 3-phosphatidyltransferase, mitochondrial (PGS1, Q32NB8); Phosphatidylglycerophosphatase and protein-tyrosine phosphatase 1 (PTPMT1, Q8WUK0); Cardiolipin synthase (CRLS1, Q9UJA2); Glycerol-3-phosphate acyltransferase

Genes in the diagram:
GPAM

Metabolites:
Anteisotridecanoyl-CoA; CDP-DG(a-13:0/i-21:0); CDP-DG(i-14:0/i-13:0); Coenzyme A; Cytidine monophosphate; Cytidine triphosphate; Dihydroxyacetone phosphate; Glycerol 3-phosphate; Hydrogen Ion; Isoheneicosanoyl-CoA; LysoPA(a-13:0/0:0); NAD; NADH; PA(a-13:0/i-21:0); PG(16:0/16:0); PGP(a-13:0/i-21:0); Phosphate; Pyrophosphate; Water

Summary:
Cardiolipin (CL) is an important component of the inner mitochondrial membrane where it constitutes about 20% of the total lipid composition. It is essential for the optimal function of numerous enzymes that are involved in mitochondrial energy metabolism (Wikipedia). Cardiolipin biosynthesis occurs mainly in the mitochondria, but there also exists an alternative synthesis route for CDP-diacylglycerol that takes place in the endoplasmic reticulum. This second route may supplement this pathway. All membrane-localized enzymes are coloured dark green in the image. First, dihydroxyacetone phosphate (or glycerone phosphate) from glycolysis is used by the cytosolic enzyme glycerol-3-phosphate dehydrogenase [NAD(+)] to synthesize sn-glycerol 3-phosphate. Second, the mitochondrial outer membrane enzyme glycerol-3-phosphate acyltransferase esterifies an acyl-group to the sn-1 position of sn-glycerol 3-phosphate to form 1-acyl-sn-glycerol 3-phosphate (lysophosphatidic acid or LPA). Third, the enzyme 1-acyl-sn-glycerol-3-phosphate acyltransferase converts LPA into phosphatidic acid (PA or 1,2-diacyl-sn-glycerol 3-phosphate) by esterifying an acyl-group to the sn-2 position of the glycerol backbone. PA is then transferred to the inner mitochondrial membrane to continue cardiolipin synthesis. Fourth, magnesium-dependent phosphatidate cytidylyltransferase catalyzes the conversion of PA into CDP-diacylglycerol. Fifth, CDP-diacylglycerol--glycerol-3-phosphate 3-phosphatidyltransferase synthesizes phosphatidylglycerophosphate (PGP). Sixth, phosphatidylglycerophosphatase and protein-tyrosine phosphatase dephosphorylates PGP to form phosphatidylglycerol (PG). Last, cardiolipin synthase catalyzes the synthesis of cardiolipin by transferring a phosphatidyl group from a second CDP-diacylglycerol to PG. It requires a divalent metal cation cofactor.

References:
PMID 16678169, PMID 21173190, PMID 22409430, PMID 16460752, PMID 18238778, PMID 24549054, PMID 7772607, PMID 14702039, PMID 17974005